Generated by homology with MetaCyc database (JunGeng/Microbiota-D3): 5-aminoimidazole ribonucleotide biosynthesis II
Organism: an organism or community that the file does not name
3 reactions and 4 genes.

reaction | equation | compartment | EC | gene rule | PMID
phosphoribosylaminemdashglycine ligase;phosphoribosylglycinamidine synthetase;phosphoribosylglycinamide ligase | 5-phospho-beta-D-ribosylamine + ATP + glycine => N1-(5-phospho-beta-D-ribosyl)glycinamide + ADP + H+ + phosphate | system | 6.3.4.13 | WP_012738799.1 or WP_041687963.1 | -
phosphoribosylformylglycinamidine cyclo-ligase;phosphoribosylformylglycinamide cyclo-ligase;phosphoribosylaminoimidazole synthetase | 2-(formamido)-N1-(5-phospho-beta-D-ribosyl)acetamidine + ATP => 5-amino-1-(5-phospho-beta-D-ribosyl)imidazole + ADP + H+ + phosphate | system | 6.3.3.1 | WP_012738798.1 or WP_012738799.1 | -
amidophosphoribosyltransferase;phosphoribosylpyrophosphate amidotransferase | 5-phospho-beta-D-ribosylamine + L-glutamate + diphosphate <=> L-glutamine + 5-phospho-alpha-D-ribose 1-diphosphate + H2O | system | 2.4.2.14 | WP_012738704.1 | -